Omega-6 fatty acid metabolism in Homo sapiens
Subsystem of blankName (saracardoso/Metabolic_Models), a genome-scale metabolic model of Homo sapiens. It holds 39 reactions and 38 genes.

1. MAR02368, EC 1.14.19.3
   H+ + linoleoyl-CoA + NADPH + O2 → gamma-linolenoyl-CoA + 2 H2O + NADP+  (cytosol)
   Genes: FADS2 or FADS1 or FADS3

2. MAR02371, EC 2.3.1.199
   gamma-linolenoyl-CoA + H+ + malonyl-CoA → 3-oxo-dihomo-gamma-linolenoyl-CoA + CO2 + CoA  (cytosol)
   Genes: ELOVL5 or ELOVL1 or ELOVL4 or ELOVL3 or ELOVL7 or ELOVL6 or ELOVL2
   Evidence: PMID 10970790, 10970790

3. MAR02374
   3-oxo-dihomo-gamma-linolenoyl-CoA + H+ + NADPH → 3(S)-hydroxy-dihomo-gamma-linolenoyl-CoA + NADP+  (cytosol)

4. MAR02376
   3(S)-hydroxy-dihomo-gamma-linolenoyl-CoA → H2O + trans-2-cis,cis,cis-8,11,14-eicosatetraenoyl-CoA  (cytosol)

5. MAR02378, EC 1.3.1.93
   H+ + NADPH + trans-2-cis,cis,cis-8,11,14-eicosatetraenoyl-CoA → dihomo-gamma-linolenoyl-CoA + NADP+  (cytosol)
   Genes: TECR or TECRL
   Evidence: PMID 10970790, 10970790

6. MAR02380, EC 1.14.19.-
   dihomo-gamma-linolenoyl-CoA + H+ + NADPH + O2 → arachidonyl-CoA + 2 H2O + NADP+  (cytosol)
   Genes: FADS2 or FADS1 or FADS3

7. MAR02383, EC 2.3.1.199
   arachidonyl-CoA + H+ + malonyl-CoA → 3-oxo-docosa-7,10,13,16-all-cis-tetraenoyl-CoA + CO2 + CoA  (cytosol)
   Genes: ELOVL5 or ELOVL1 or ELOVL4 or ELOVL3 or ELOVL7 or ELOVL6 or ELOVL2
   Evidence: PMID 10970790, 10970790

8. MAR02387, EC 1.1.1.330
   3-oxo-docosa-7,10,13,16-all-cis-tetraenoyl-CoA + H+ + NADPH → 3(S)-hydroxy-docosa-7,10,13,16-all-cis-tetraenoyl-CoA + NADP+  (cytosol)
   Genes: HSD17B12
   Evidence: PMID 10970790, 10970790

9. MAR02389, EC 4.2.1.134
   3(S)-hydroxy-docosa-7,10,13,16-all-cis-tetraenoyl-CoA → (2E,7Z,10Z,13Z,16Z)-docosapentaenoyl-CoA + H2O  (cytosol)
   Genes: HACD3 or HIGD2A or HACD1 or HACD4 or HACD2
   Evidence: PMID 10970790, 10970790

10. MAR02391
   (2E,7Z,10Z,13Z,16Z)-docosapentaenoyl-CoA + H+ + NADPH → (7Z,10Z,13Z,16Z)-docosatetraenoyl-CoA + NADP+  (cytosol)

11. MAR02393
   (7Z,10Z,13Z,16Z)-docosatetraenoyl-CoA + H+ + NADPH + O2 → (4Z,7Z,10Z,13Z,16Z)-docosapentaenoyl-CoA + 2 H2O + NADP+  (cytosol)

12. MAR02395, EC 2.3.1.199
   (7Z,10Z,13Z,16Z)-docosatetraenoyl-CoA + H+ + malonyl-CoA → 3-oxo-tetracosa-9,12,15,18-all-cis-tetraenoyl-CoA + CO2 + CoA  (cytosol)
   Genes: ELOVL5 or ELOVL1 or ELOVL4 or ELOVL3 or ELOVL7 or ELOVL6 or ELOVL2

13. MAR02397, EC 1.1.1.330
   3-oxo-tetracosa-9,12,15,18-all-cis-tetraenoyl-CoA + H+ + NADPH → 3(S)-hydroxy-tetracosa-12,15,18,21-all-cis-tetraenoyl-CoA + NADP+  (cytosol)
   Genes: HSD17B12
   Evidence: PMID 10970790, 10970790

14. MAR02399, EC 4.2.1.134
   3(S)-hydroxy-tetracosa-12,15,18,21-all-cis-tetraenoyl-CoA → 2-trans-9,12,15,18-all-cis-tetracosapentaenoyl-CoA + H2O  (cytosol)
   Genes: HACD3 or HIGD2A or HACD1 or HACD4 or HACD2
   Evidence: PMID 10970790, 10970790

15. MAR02401, EC 1.3.1.93
   2-trans-9,12,15,18-all-cis-tetracosapentaenoyl-CoA + H+ + NADPH → (9Z,12Z,15Z,18Z)-tetracosatetraenoyl-CoA + NADP+  (cytosol)
   Genes: TECR or TECRL
   Evidence: PMID 10970790, 10970790

16. MAR02403
   (9Z,12Z,15Z,18Z)-tetracosatetraenoyl-CoA + H+ + NADPH + O2 → (6Z,9Z,12Z,15Z,18Z)-tetracosapentaenoyl-CoA + 2 H2O + NADP+  (cytosol) Closed in the default model.

17. MAR02415, EC 2.3.1.199
   dihomo-gamma-linolenoyl-CoA + H+ + malonyl-CoA → 3-oxo-docosa-cis,cis,cis-10,13,16-trienoyl-CoA + CO2 + CoA  (cytosol)
   Genes: ELOVL5 or ELOVL1 or ELOVL4 or ELOVL3 or ELOVL7 or ELOVL6 or ELOVL2
   Evidence: PMID 10970790, 10970790

18. MAR02417, EC 1.1.1.330
   3-oxo-docosa-cis,cis,cis-10,13,16-trienoyl-CoA + H+ + NADPH → 3(S)-hydroxy-10,13,16-all-cis-docosatrienoyl-CoA + NADP+  (cytosol)
   Genes: HSD17B12
   Evidence: PMID 10970790, 10970790

19. MAR02419, EC 4.2.1.134
   3(S)-hydroxy-10,13,16-all-cis-docosatrienoyl-CoA → H2O + trans,cis,cis,cis-2,10,13,16-docosatetraenoyl-CoA  (cytosol)
   Genes: HACD3 or HIGD2A or HACD1 or HACD4 or HACD2
   Evidence: PMID 10970790, 10970790

20. MAR02421, EC 1.3.1.93
   H+ + NADPH + trans,cis,cis,cis-2,10,13,16-docosatetraenoyl-CoA → 10,13,16-docosatrienoyl-CoA + NADP+  (cytosol)
   Genes: TECR or TECRL
   Evidence: PMID 10970790, 10970790

21. MAR02408, EC 1.3.3.6
   (6Z,9Z,12Z,15Z,18Z)-tetracosapentaenoyl-CoA + O2 → H2O2 + trans-2-all-cis-6,9,12,15,18-tetracosahexaenoyl-CoA  (peroxisome)
   Genes: ACOX3 or ACOX1
   Evidence: PMID 11734209, 11734209

22. MAR02409, EC 4.2.1.17
   H2O + trans-2-all-cis-6,9,12,15,18-tetracosahexaenoyl-CoA → 3(S)-hydroxy-tetracosa-6,9,12,15,18-all-cis-pentaenoyl-CoA  (peroxisome)
   Genes: HADHA and EHHADH and ECI1 and ECI2
   Evidence: PMID 11734209, 11734209

23. MAR02410, EC 1.1.1.35, 1.1.1.211
   3(S)-hydroxy-tetracosa-6,9,12,15,18-all-cis-pentaenoyl-CoA + NAD+ → 3-oxo-all-cis-6,9,12,15,18-tetracosapentaenoyl-CoA + H+ + NADH  (peroxisome)
   Genes: ACAA1 and EHHADH and HSD17B4
   Evidence: PMID 11734209, 11734209

24. MAR02411, EC 2.3.1.16
   3-oxo-all-cis-6,9,12,15,18-tetracosapentaenoyl-CoA + CoA → (4Z,7Z,10Z,13Z,16Z)-docosapentaenoyl-CoA + acetyl-CoA  (peroxisome)
   Genes: ACAA1 and MYO5B
   Evidence: PMID 11734209, 11734209

25. MAR02423, EC 2.3.1.199
   H+ + linoleoyl-CoA + malonyl-CoA → 3-oxoeicosa-cis,cis-11,14-dienoyl-CoA + CO2 + CoA  (cytosol)
   Genes: ELOVL5 or ELOVL1 or ELOVL4 or ELOVL3 or ELOVL7 or ELOVL6 or ELOVL2
   Evidence: PMID 10970790, 10970790

26. MAR02426, EC 1.1.1.330
   3-oxoeicosa-cis,cis-11,14-dienoyl-CoA + H+ + NADPH → (3S)-hydroxy-eicosa-cis,cis-11,14-dienoyl-CoA + NADP+  (cytosol)
   Genes: HSD17B12
   Evidence: PMID 10970790, 10970790

27. MAR02428, EC 4.2.1.134
   (3S)-hydroxy-eicosa-cis,cis-11,14-dienoyl-CoA → H2O + trans,cis,cis-2,11,14-eicosatrienoyl-CoA  (cytosol)
   Genes: HACD3 or HIGD2A or HACD1 or HACD4 or HACD2
   Evidence: PMID 10970790, 10970790

28. MAR02430, EC 1.3.1.93
   H+ + NADPH + trans,cis,cis-2,11,14-eicosatrienoyl-CoA → (11Z,14Z)-eicosadienoyl-CoA + NADP+  (cytosol)
   Genes: TECR or TECRL
   Evidence: PMID 10970790, 10970790

29. MAR02433, EC 2.3.1.199
   (11Z,14Z)-eicosadienoyl-CoA + H+ + malonyl-CoA → 3-oxodocasa-cis,cis-13,16-dienoyl-CoA + CO2 + CoA  (cytosol)
   Genes: ELOVL5 or ELOVL1 or ELOVL4 or ELOVL3 or ELOVL7 or ELOVL6 or ELOVL2
   Evidence: PMID 10970790, 10970790

30. MAR02434, EC 1.1.1.330
   3-oxodocasa-cis,cis-13,16-dienoyl-CoA + H+ + NADPH → (3S)-hydroxy-docasa-cis,cis-13,16-dienoyl-CoA + NADP+  (cytosol)
   Genes: HSD17B12
   Evidence: PMID 10970790, 10970790

31. MAR02435, EC 4.2.1.134
   (3S)-hydroxy-docasa-cis,cis-13,16-dienoyl-CoA → H2O + trans,cis,cis-2,13,16-docasatrienoyl-CoA  (cytosol)
   Genes: HACD3 or HIGD2A or HACD1 or HACD4 or HACD2
   Evidence: PMID 10970790, 10970790

32. MAR02436, EC 1.3.1.93
   H+ + NADPH + trans,cis,cis-2,13,16-docasatrienoyl-CoA → (13Z,16Z)-docosadienoyl-CoA + NADP+  (cytosol)
   Genes: TECR or TECRL
   Evidence: PMID 10970790, 10970790

33. MAR03452, EC 1.3.8.7, 1.3.8.8, 1.3.8.9, 1.3.99.-
   FAD + gamma-linolenoyl-CoA → (2E,6Z,9Z,12Z)-octadecatetraenoyl-CoA + FADH2  (mitochondria)
   Genes: ACADVL or ACADL or ACADM or ACAD9
   Evidence: PMID 10407780, 7775433

34. MAR03453, EC 4.2.1.17
   (2E,6Z,9Z,12Z)-octadecatetraenoyl-CoA + H2O → 3(S)-hydroxy-(6Z,9Z,12Z)-octadecatrienoyl-CoA  (mitochondria)
   Genes: HADHA and EHHADH and ECHS1
   Evidence: PMID 10407780, 7775433

35. MAR03454, EC 1.1.1.35, 1.1.1.211
   3(S)-hydroxy-(6Z,9Z,12Z)-octadecatrienoyl-CoA + NAD+ ⇌ 3-oxo-(6Z,9Z,12Z)-octadecatrienoyl-CoA + H+ + NADH  (mitochondria)
   Genes: HSD17B10 and HADHA and HADH
   Evidence: PMID 10407780, 7775433

36. MAR03455, EC 2.3.1.16, 1.1.1.211
   (4Z,7Z,10Z)-hexadecatrienoyl-CoA + acetyl-CoA ⇌ 3-oxo-(6Z,9Z,12Z)-octadecatrienoyl-CoA + CoA  (mitochondria)
   Genes: HADHA and HADHB and ACAA2
   Evidence: PMID 10407780, 7775433

37. MAR03456, EC 1.3.8.7, 1.3.8.8, 1.3.8.9, 1.3.99.-
   (4Z,7Z,10Z)-hexadecatrienoyl-CoA + O2 → (2E,4Z,7Z,10Z)-hexadecatetraenoyl-CoA + H2O2  (mitochondria)
   Genes: ACADVL or ACADL or ACADM or ACAD9
   Evidence: PMID 10407780, 7775433

38. MAR03457, EC 1.3.1.34
   (2E,4Z,7Z,10Z)-hexadecatetraenoyl-CoA + H+ + NADPH ⇌ (3Z,7Z,10Z)-hexadecatrienoyl-CoA + NADP+  (mitochondria)
   Genes: DECR1 or DECR2
   Evidence: PMID 10407780, 7775433

39. MAR03458, EC 5.3.3.8
   (3Z,7Z,10Z)-hexadecatrienoyl-CoA → trans,cis,cis-2,7,10-hexadecatrienoyl-CoA  (mitochondria)
   Genes: ECI1 or ECI2
   Evidence: PMID 10407780, 7775433